One subsystem of E_lenta (cdanielmachado/carveme_paper), a genome-scale metabolic model of an organism or community that the file does not name: 7 reactions and 6 genes.
The model file names no subsystems; reactions are grouped by the subsystem or pathway that their identifiers have in BiGG, VMH, KEGG or MetaCyc, so a group may be only a fragment of its pathway.

reaction | equation | compartment | EC | gene rule | PMID
Formate-tetrahydrofolate ligase | ATP + Formate + 5,6,7,8-Tetrahydrofolate -> 10-Formyltetrahydrofolate + ADP + Phosphate | cytosol | 6.3.4.3 | ACV56810_1 | -
Methenyltetrahydrofolate cyclohydrolase | H2O + 5,10-Methenyltetrahydrofolate <-> 10-Formyltetrahydrofolate + H+ | cytosol | 3.5.4.9 | ACV56807_1 or ACV56808_1 | -
Glycolaldehyde dehydrogenase | Glycolaldehyde + H2O + NAD+ -> Glycolate + 2 H+ + NADH | cytosol | 1.2.1.21 | ACV56435_1 | -
2-amino-4-hydroxy-6-hydroxymethyldihydropteridine diphosphokinase | ATP + 2 Amino 4 hydroxy 6 hydroxymethyl 7 8 dihydropteridine -> AMP + H+ + 2 Amino 4 hydroxy 6 hydroxymethyl 7 8 dihydropteridine diphosphate C7H8N5O8P2 | cytosol | - | - | -
Dihydropteroate synthase | 4-Aminobenzoate + 2 Amino 4 hydroxy 6 hydroxymethyl 7 8 dihydropteridine diphosphate C7H8N5O8P2 -> Dihydropteroate + Diphosphate | cytosol | 2.5.1.15 | ACV56840_1 | -
Methylenetetrahydrofolate dehydrogenase (NADP) | 5,10-Methylenetetrahydrofolate + NADP+ <-> 5,10-Methenyltetrahydrofolate + NADPH | cytosol | 1.5.1.5 | ACV56807_1 | -
5 10 methylenetetrahydrofolatereductase  NADPH | 2 H+ + 5,10-Methylenetetrahydrofolate + NADPH -> 5-Methyltetrahydrofolate + NADP+ | cytosol | 1.5.1.20 | ACV56526_1 | -

Genes: ACV56840_1, ACV56810_1, ACV56435_1, ACV56807_1, ACV56808_1, ACV56526_1

Subsystem: Folate Metabolism